Cardiolipin Biosynthesis CL(a-13:0/a-21:0/a-17:0/i-16:0)[rac] (SMP0423247)

Organism: Mus musculus
Category: Metabolite Pathway / Metabolic

Description
Cardiolipin (CL) is an important component of the inner mitochondrial membrane where it constitutes about 20% of the total lipid composition. It is essential for the optimal function of numerous enzymes that are involved in mitochondrial energy metabolism (Wikipedia). Cardiolipin biosynthesis occurs mainly in the mitochondria, but there also exists an alternative synthesis route for CDP-diacylglycerol that takes place in the endoplasmic reticulum. This second route may supplement this pathway. All membrane-localized enzymes are coloured dark green in the image. First, dihydroxyacetone phosphate (or glycerone phosphate) from glycolysis is used by the cytosolic enzyme glycerol-3-phosphate dehydrogenase [NAD(+)] to synthesize sn-glycerol 3-phosphate. Second, the mitochondrial outer membrane enzyme glycerol-3-phosphate acyltransferase esterifies an acyl-group to the sn-1 position of sn-glycerol 3-phosphate to form 1-acyl-sn-glycerol 3-phosphate (lysophosphatidic acid or LPA). Third, the enzyme 1-acyl-sn-glycerol-3-phosphate acyltransferase converts LPA into phosphatidic acid (PA or 1,2-diacyl-sn-glycerol 3-phosphate) by esterifying an acyl-group to the sn-2 position of the glycerol backbone. PA is then transferred to the inner mitochondrial membrane to continue cardiolipin synthesis. Fourth, magnesium-dependent phosphatidate cytidylyltransferase catalyzes the conversion of PA into CDP-diacylglycerol. Fifth, CDP-diacylglycerol--glycerol-3-phosphate 3-phosphatidyltransferase synthesizes phosphatidylglycerophosphate (PGP). Sixth, phosphatidylglycerophosphatase and protein-tyrosine phosphatase dephosphorylates PGP to form phosphatidylglycerol (PG). Last, cardiolipin synthase catalyzes the synthesis of cardiolipin by transferring a phosphatidyl group from a second CDP-diacylglycerol to PG. It requires a divalent metal cation cofactor.

References
PMID 3027100, PMID 3755721, PMID 3015943, PMID 1721057, PMID 16682971, PMID 16141072